Folate metabolism in Staphylococcus aureus O11
Subsystem of AGORA2 Staphylococcus aureus O11, a genome-scale metabolic model of Staphylococcus aureus O11, version 2.01. It holds 24 reactions and 18 genes.

- chorismate + L-glutamine -> 4-amino-4-deoxychorismate + L-glutamate in the cytosol. 4-amino-4-deoxychorismate synthase (EC 2.6.1.85), encoded by 948561.3.2136_22.peg or 948561.3.2137_21.peg.
- 4-amino-4-deoxychorismate -> 4-Aminobenzoate + H+ + Pyruvate in the cytosol. 4-aminobenzoate synthase (EC 4.1.3.38), encoded by 948561.3.2135.peg.
- 2-Amino-4-hydroxy-6-hydroxymethyl-7,8-dihydropteridine + 4-Aminobenzoate -> Dihydropteroate + H2O in the cytosol. dihydropteroate synthase (EC 2.5.1.15), encoded by SaO11_00494.
- ATP + Dihydropteroate + L-glutamate -> ADP + 7,8-Dihydrofolate + H+ + phosphate in the cytosol. dihydrofolate synthase (EC 6.3.2.12), encoded by 948561.3.425_11_19.peg.
- 7,8-Dihydrofolate + NADP+ <-> Folate + NADPH in the cytosol. dihydrofolate reductase (EC 1.5.1.3), encoded by SaO11_01305.
- 7,8-Dihydrofolate + H+ + NADPH <-> NADP+ + 5,6,7,8-Tetrahydrofolate in the cytosol. Dihydrofolate Reductase (EC 1.5.1.3), encoded by 948561.3.2556_12.peg.
- ATP + L-glutamate + 5,6,7,8-Tetrahydrofolate -> ADP + H+ + phosphate + Tetrahydrofolyl-[Glu](2) in the cytosol. TetrahydrofolateL-glutamate gamma-ligase (ADP-forming) (EC 6.3.2.17), encoded by 948561.3.425_11_19.peg.
- ATP + Formate + 5,6,7,8-Tetrahydrofolate -> 10-Formyltetrahydrofolate + ADP + phosphate in the cytosol. Formate-Tetrahydrofolate Ligase (EC 6.3.2.17), encoded by SaO11_01582.
- 10-Formyltetrahydrofolate + ATP + 4 L-glutamate -> 10-formyltetrahydrofolate-[Glu](5) + ADP + 3 H2O + H+ + phosphate in the cytosol. Folylpolyglutamate Synthetase (10Fthf) (EC 6.3.2.17), encoded by SaO11_01515 and SaO11_01515.
- H2O + 5,10-Methenyltetrahydrofolate <-> 10-Formyltetrahydrofolate + H+ in the cytosol. Methenyltetrahydrofolate Cyclohydrolase (EC 3.5.4.9), encoded by SaO11_01582 or (SaO11_00948 and SaO11_00948).
- 2-Amino-4-hydroxy-6-hydroxymethyl-7,8-dihydropteridine diphosphate + 4-Aminobenzoate -> Dihydropteroate + Diphosphate in the cytosol. dihydropteroate synthase (EC 2.5.1.15), encoded by 948561.3.2306.peg.
- 7,8-dihydroneopterin 3-triphosphate(4-) + 3 H2O -> Dihydroneopterin + 2 H+ + 3 phosphate in the cytosol. alkaline phosphatase (Dihydroneopterin) (EC 3.1.3.1), encoded by SaO11_02405.
- Dihydroneopterin -> 2-Amino-4-hydroxy-6-hydroxymethyl-7,8-dihydropteridine + glycolaldehyde in the cytosol. dihydroneopterin aldolase (EC 4.1.2.25), encoded by 948561.3.2307_7.peg.
- 2-Amino-4-hydroxy-6-hydroxymethyl-7,8-dihydropteridine + ATP -> 2-Amino-4-hydroxy-6-hydroxymethyl-7,8-dihydropteridine diphosphate + AMP + H+ in the cytosol. 2-amino-4-hydroxy-6-hydroxymethyldihydropteridine diphosphokinase (EC 2.7.6.3), encoded by 948561.3.2308.peg.
- meso-2,6-Diaminoheptanedioate + H2O + NADP+ <-> H+ + L-2-Amino-6-oxopimelate + NADPH + Ammonium in the cytosol. Meso-diaminopimelate D-dehydrogenase (EC 1.4.1.16), encoded by 948561.3.241.peg.
- 7,8-dihydroneopterin 3-triphosphate(4-) + H2O -> Dihydroneopterin monophosphate + H+ + Diphosphate in the cytosol. Dihydroneopterin triphosphate pyrophosphatase (EC 3.6.1.-), no gene assigned.
- Dihydroneopterin monophosphate + H2O -> Dihydroneopterin + phosphate in the cytosol. Dihydroneopterin monophosphate dephosphorylase (EC 3.6.1.-), no gene assigned.
- 5-formyltetrahydrofolate(2-) + ATP -> ADP + 5,10-Methenyltetrahydrofolate + phosphate in the cytosol. 5-Formethyltetrahydrofolate Cyclo-Ligase (EC 6.3.3.2), encoded by SaO11_01416.
- 5,10-Methylenetetrahydrofolate + NADP+ <-> 5,10-Methenyltetrahydrofolate + NADPH in the cytosol. Methylenetetrahydrofolate Dehydrogenase (NADP) (EC 1.5.1.5), encoded by SaO11_00948 and SaO11_00948.
- 5-Methyltetrahydrofolate + NADP+ <-> 2 H+ + 5,10-Methylenetetrahydrofolate + NADPH in the cytosol. methylenetetrahydrofolate reductase NADPH2 (EC 1.5.1.20), encoded by SaO11_00357.
- GTP + H2O -> Formamidopyrimidine nucleoside triphosphate in the cytosol. GTP 7, 8-8, 9-Dihydrolase (EC 3.5.4.16), encoded by SaO11_00543.
- Formamidopyrimidine nucleoside triphosphate + H2O -> 2,5-Diaminopyrimidine nucleoside triphosphate + Formate + H+ in the cytosol. Formamidopyrimidine Nucleoside Triphosphate 7, 8-8, 9-Dihydrolase (EC 3.5.4.16), encoded by SaO11_00543.
- 2,5-Diaminopyrimidine nucleoside triphosphate -> 2,5-Diamino-6-(5-triphosphoryl-3,4-trihydroxy-2-oxopentyl)- amino-4-oxopyrimidine in the cytosol. GTP 7, 8-8, 9-Dihydrolase (EC 3.5.4.16), encoded by SaO11_00543.
- 7,8-dihydroneopterin 3-triphosphate(4-) + H2O -> 2,5-Diamino-6-(5-triphosphoryl-3,4-trihydroxy-2-oxopentyl)- amino-4-oxopyrimidine in the cytosol. 2-Amino-4-Hydroxy-6- (Erythro-1, 2, 3-Trihydroxypropyl) Dihydropteridine Triphosphate 7, 8-8, 9-Dihydrolase (EC 3.5.4.16), encoded by SaO11_00543.

Genes: 948561.3.2135.peg, 948561.3.2136_22.peg, 948561.3.2137_21.peg, SaO11_02405, 948561.3.241.peg, SaO11_01305, 948561.3.2556_12.peg, 948561.3.425_11_19.peg, 948561.3.2307_7.peg, SaO11_00494, 948561.3.2306.peg, SaO11_01515, SaO11_01416, SaO11_01582, 948561.3.2308.peg, SaO11_00357, SaO11_00948, SaO11_00543